Model Exported from COBRA Toolbox (emilpaulitz/PCM): Pentose phosphate pathway
Organism: an organism or community that the file does not name
10 reactions and 4 genes.

reaction | equation | compartment | EC | gene rule | PMID
6-Phosphogluconolactonase | H2O, water + Glucono-delta-lactone-6-phosphate + 0.00244887 prot_G01483 => H+, proton + 6-Phospho-D-gluconate | chloroplast | 3.1.1.31 | ATBay_0_5G31120 | -
ATP:D-fructose-6-phosphate 1-phosphotransferase | Adenosine 5-triphosphate + H+, proton + D-Fructose 6-phosphate + 0.226403 prot_G00560 => Adenosine 5-diphosphate + Fructose 1,6-bisphosphate | chloroplast | 2.7.1.11 | ATBay_0_2G22310 | -
ATP:D-fructose-6-phosphate 1-phosphotransferase | Adenosine 5-triphosphate + H+, proton + D-Fructose 6-phosphate + 0.226838 prot_G01416 => Adenosine 5-diphosphate + Fructose 1,6-bisphosphate | chloroplast | 2.7.1.11 | ATBay_0_5G60220 | -
D-Ribose 1,5-phosphomutase (reversible) | 2 H+, proton + D-Ribose 5-phosphate + 0.0474518 prot_Q9SCY0 => alpha-D-Ribose 1-phosphate | chloroplast | 5.4.2.2 | At5g51820 | -
D-Ribose 1,5-phosphomutase | alpha-D-Ribose 1-phosphate + 0.0474518 prot_Q9SCY0 => 2 H+, proton + D-Ribose 5-phosphate | chloroplast | 5.4.2.2 | At5g51820 | -
D-glyceraldehyde 3-phosphate:NADP+ oxidoreductase | H2O, water + Nicotinamide adenine dinucleotide phosphate + Glyceraldehyde 3-phosphate + 0.447825 prot_standard => Nicotinamide adenine dinucleotide phosphate - reduced + 2 H+, proton + 3-Phosphoglycerate | chloroplast | 1.2.1.9, 1.2.1.90 | - | -
beta-D-glucose:NAD+ 1-oxoreductase | beta-D-Glucose + Nicotinamide adenine dinucleotide + 0.447825 prot_standard => Nicotinamide adenine dinucleotide - reduced + H+, proton + D-Glucono-1,5-lactone | chloroplast | 1.1.1.47 | - | -
D-glucono-1,5-lactone lactonohydrolase | H2O, water + D-Glucono-1,5-lactone + 0.447825 prot_standard => D-Gluconic acid | chloroplast | 3.1.1.17 | - | -
ATP:D-gluconate 6-phosphotransferase | Adenosine 5-triphosphate + D-Gluconic acid + 0.447825 prot_standard => Adenosine 5-diphosphate + 2 H+, proton + 6-Phospho-D-gluconate | chloroplast | 2.7.1.12 | - | -
beta-D-glucose:NADP+ 1-oxoreductase | Nicotinamide adenine dinucleotide phosphate + beta-D-Glucose + 0.447825 prot_standard => Nicotinamide adenine dinucleotide phosphate - reduced + H+, proton + D-Glucono-1,5-lactone | chloroplast | 1.1.1.47 | - | -